Monoterpenoid biosynthesis in Clostridioides difficile 630
Subsystem of 272563.120 (emmamglass/PATHGENN), a genome-scale metabolic model of Clostridioides difficile 630. It holds 3 reactions and 1 gene.
The model file names no subsystems; reactions are grouped by the subsystem or pathway that their identifiers have in BiGG, VMH, KEGG or MetaCyc, so a group may be only a fragment of its pathway.

reaction | equation | compartment | EC | gene rule | PMID
rxn01786_c: (-)-Limonene,NADPH:oxygen oxidoreductase (6-hydroxylating) | Limonene + NADPH + O2 + H+ -> (-)-trans-Carveol + H2O + NADP | cytosol | 1.14.13.48 | ag:AAC25032 | -
rxn19263_c: Carveol Dehydrogenase | NADP + (-)-trans-Carveol <-> Carvol + NADPH + H+ | cytosol | 1.1.1.243 | ag:AAC25032 | -
rxn01788_c: (-)-Limonene,NADPH:oxygen oxidoreductase (7-hydroxylating) | NADPH + O2 + H+ + Limonene -> Perillyl alcohol + H2O + NADP | cytosol | 1.14.13.49 | ag:AAC25032 | -